A KEGG organism pathway
Organism: Methylocystis rosea (Prokaryotes > Bacteria > Alphaproteobacteria > Methylocystis) (part 2 of 3)
Projected from a reference pathway through KEGG orthologs, so not all of it need apply to this organism.

Reaction sequence 17 (genes listed for only part of it):
Step 3: 4-Hydroxy-3-polyprenylbenzoate <=> 2-Polyprenylphenol. Reaction R04985. No gene is listed for this step.
Step 4: 2-Polyprenylphenol <=> 2-Polyprenyl-6-hydroxyphenol. Reaction R08768. No gene is listed for this step.
Step 5: 2-Polyprenyl-6-hydroxyphenol <=> 2-Polyprenyl-6-methoxyphenol. 2-Polyprenyl-6-hydroxyphenol + S-Adenosyl-L-methionine <=> 2-Polyprenyl-6-methoxyphenol + S-Adenosyl-L-homocysteine (R08769, EC 2.1.1.222). Catalysed by 2-polyprenyl-6-hydroxyphenyl methylase / 3-demethylubiquinone-9 3-methyltransferase: ubiG (EHO51_06165).
Step 6: 2-Polyprenyl-6-methoxyphenol <=> 2-Methoxy-6-all-trans-polyprenyl-1,4-benzoquinol. 2-Polyprenyl-6-methoxyphenol + Oxygen <=> 2-Methoxy-6-all-trans-polyprenyl-1,4-benzoquinol + H2O (R12658, EC 1.14.13.-). Catalysed by 2-octaprenyl-6-methoxyphenol hydroxylase: EHO51_08955.
Step 7: 2-Methoxy-6-all-trans-polyprenyl-1,4-benzoquinol <=> 5-Methoxy-2-methyl-3-(all-trans-polyprenyl)benzene-1,4-diol. S-Adenosyl-L-methionine + 2-Methoxy-6-all-trans-polyprenyl-1,4-benzoquinol <=> S-Adenosyl-L-homocysteine + 5-Methoxy-2-methyl-3-(all-trans-polyprenyl)benzene-1,4-diol (R09737, EC 2.1.1.201). Catalysed by demethylmenaquinone methyltransferase / 2-methoxy-6-polyprenyl-1,4-benzoquinol methylase: ubiE (EHO51_15150).
Step 8: 5-Methoxy-2-methyl-3-(all-trans-polyprenyl)benzene-1,4-diol <=> 3-Demethylubiquinol. Reaction R12067. No gene is listed for this step.
Step 9: 3-Demethylubiquinol <=> Ubiquinol. S-Adenosyl-L-methionine + 3-Demethylubiquinol <=> S-Adenosyl-L-homocysteine + Ubiquinol (R12657, EC 2.1.1.64). Catalysed by 2-polyprenyl-6-hydroxyphenyl methylase / 3-demethylubiquinone-9 3-methyltransferase: ubiG.

Reaction sequence 18 (genes listed for only part of it):
Step 1: Acetyl-CoA + Oxaloacetate <=> Citrate. Citrate + CoA <=> Acetyl-CoA + H2O + Oxaloacetate (R00351, EC 2.3.3.1). Catalysed by citrate synthase: EHO51_07570.
Step 2: Citrate <=> cis-Aconitate. Citrate <=> cis-Aconitate + H2O (R01325, EC 4.2.1.3). Catalysed by aconitate hydratase A / 2-methylisocitrate dehydratase: acnA (EHO51_14770).
Step 3: cis-Aconitate <=> Isocitrate. Isocitrate <=> cis-Aconitate + H2O (R01900, EC 4.2.1.3). Catalysed by aconitate hydratase A / 2-methylisocitrate dehydratase: acnA.
Step 4: Isocitrate <=> Glyoxylate. Reaction R00479. No gene is listed for this step.
Step 5: Acetyl-CoA + Glyoxylate => (S)-Malate. Reaction R00472 or R00473 then R10612. No gene is listed for this step.
Step 6: (S)-Malate <=> Oxaloacetate. (S)-Malate + NAD+ <=> Oxaloacetate + NADH + H+ (R00342, EC 1.1.1.37). Catalysed by malate dehydrogenase: mdh (EHO51_01155).

Reaction sequence 19:
Step 1: Dimethylallyl diphosphate + Isopentenyl diphosphate <=> Geranyl diphosphate. Dimethylallyl diphosphate + Isopentenyl diphosphate <=> Diphosphate + Geranyl diphosphate (R01658, EC 2.5.1.1). Catalysed by farnesyl diphosphate synthase: EHO51_01000; geranylgeranyl diphosphate synthase, type II: EHO51_17020.
Step 2: Geranyl diphosphate + Isopentenyl diphosphate <=> trans,trans-Farnesyl diphosphate. Geranyl diphosphate + Isopentenyl diphosphate <=> Diphosphate + trans,trans-Farnesyl diphosphate (R02003, EC 2.5.1.10). Catalysed by farnesyl diphosphate synthase: EHO51_01000; geranylgeranyl diphosphate synthase, type II: EHO51_17020.
Step 3: trans,trans-Farnesyl diphosphate + Isopentenyl diphosphate <=> Geranylgeranyl diphosphate. trans,trans-Farnesyl diphosphate + Isopentenyl diphosphate <=> Diphosphate + Geranylgeranyl diphosphate (R02061, EC 2.5.1.29). Catalysed by geranylgeranyl diphosphate synthase, type II: EHO51_17020.

Reaction sequence 20 (genes listed for only part of it):
Step 1: L-Valine <=> 3-Methyl-2-oxobutanoic acid. Reaction R01214 (EHO51_07065), as in step 5 of reaction sequence 1.
Step 2: 3-Methyl-2-oxobutanoic acid <=> 2-Dehydropantoate. 5,10-Methylenetetrahydrofolate + 3-Methyl-2-oxobutanoic acid + H2O <=> Tetrahydrofolate + 2-Dehydropantoate (R01226, EC 2.1.2.11). Catalysed by 3-methyl-2-oxobutanoate hydroxymethyltransferase: panB (EHO51_12755).
Step 3: 2-Dehydropantoate <=> (R)-Pantoate. Reaction R02472. No gene is listed for this step.
Step 4: New starting compound: L-Aspartate <=> beta-Alanine. Reaction R00489. No gene is listed for this step.
Step 5: (R)-Pantoate + beta-Alanine <=> Pantothenate. ATP + (R)-Pantoate + beta-Alanine <=> AMP + Diphosphate + Pantothenate (R02473, EC 6.3.2.1). Catalysed by pantoate--beta-alanine ligase: EHO51_11740.

Reaction sequence 21 (genes listed for only part of it):
Step 1: D-Glucose 1-phosphate <=> ADP-glucose. ATP + D-Glucose 1-phosphate <=> Diphosphate + ADP-glucose (R00948, EC 2.7.7.27). Catalysed by glucose-1-phosphate adenylyltransferase: glgC (EHO51_15390).
Step 2: ADP-glucose <=> Amylose. ADP-glucose + Amylose <=> ADP + Amylose (R02421, EC 2.4.1.21). Catalysed by starch synthase: EHO51_15395.
Step 3: Amylose <=> Starch (R02110, EC 2.4.1.18). Catalysed by 1,4-alpha-glucan branching enzyme: glgB (EHO51_15380).
Step 4: Starch <=> Maltodextrin. Reaction R11261. No gene is listed for this step.
Step 5: Maltodextrin <=> 1-alpha-D-[(1->4)-alpha-D-Glucosyl](n-1)-alpha-D-glucopyranoside. Reaction R01824. No gene is listed for this step.
Step 6: 1-alpha-D-[(1->4)-alpha-D-Glucosyl](n-1)-alpha-D-glucopyranoside <=> alpha,alpha-Trehalose. Reaction R11256. No gene is listed for this step.

Further reactions:
* Acetyl-CoA <=> Acetoacetyl-CoA. 2 Acetyl-CoA <=> CoA + Acetoacetyl-CoA (R00238, EC 2.3.1.9). Catalysed by acetyl-CoA C-acetyltransferase: EHO51_03030, EHO51_10635, EHO51_11170.
* Chorismate <=> Isochorismate (R01717, EC 5.4.4.2). Catalysed by isochorismate synthase: EHO51_17315.
* 2-Phosphoglycolate <=> Glycolate. 2-Phosphoglycolate + H2O <=> Glycolate + Orthophosphate (R01334, EC 3.1.3.18). Catalysed by phosphoglycolate phosphatase: EHO51_12305.
* Glycolate + Oxygen <=> Glyoxylate + Hydrogen peroxide (R00475, EC 1.1.3.15). Catalysed by glycolate dehydrogenase FAD-linked subunit: EHO51_10205; glycolate dehydrogenase FAD-binding subunit: glcE (EHO51_10200); glycolate dehydrogenase iron-sulfur subunit: EHO51_10195.
* Hydrogen peroxide <=> Oxygen. 2 Hydrogen peroxide <=> Oxygen + 2 H2O (R00009, EC 1.11.1.6). Catalysed by catalase: EHO51_11940.
* Glyoxylate + L-Glutamate <=> 2-Oxoglutarate + Glycine. Glycine + 2-Oxoglutarate <=> Glyoxylate + L-Glutamate (R00372, EC 2.6.1.44). Catalysed by alanine-glyoxylate transaminase / serine-glyoxylate transaminase / serine-pyruvate transaminase: EHO51_12220.
* Glycine <=> L-Serine. 5,10-Methylenetetrahydrofolate + Glycine + H2O <=> Tetrahydrofolate + L-Serine (R00945, EC 2.1.2.1). Catalysed by glycine hydroxymethyltransferase: EHO51_05630, EHO51_08105.
* L-Serine + Glyoxylate <=> Hydroxypyruvate + Glycine (R00588, EC 2.6.1.45). Catalysed by alanine-glyoxylate transaminase / serine-glyoxylate transaminase / serine-pyruvate transaminase: EHO51_12220.
* Hydroxypyruvate <=> D-Glycerate. D-Glycerate + NAD+ <=> Hydroxypyruvate + NADH + H+ (R01388, EC 1.1.1.26, 1.1.1.29). Catalysed by glyoxylate reductase: EHO51_13890; glycerate dehydrogenase: EHO51_12215.
* Glycine <=> Ammonia. Glycine + Tetrahydrofolate + NAD+ <=> 5,10-Methylenetetrahydrofolate + Ammonia + CO2 + NADH + H+ (R01221, EC 1.4.1.27). Catalysed by glycine cleavage system P protein (glycine dehydrogenase) subunit 1: EHO51_15055; glycine cleavage system P protein (glycine dehydrogenase) subunit 2: EHO51_15050; dihydrolipoyl dehydrogenase: EHO51_02715, lpdA (EHO51_10985); glycine cleavage system T protein (aminomethyltransferase): gcvT (EHO51_15065); glycine cleavage system H protein: gcvH (EHO51_15060).
* Demethylmenaquinol <=> Menaquinol. Demethylmenaquinol + S-Adenosyl-L-methionine <=> Menaquinol + S-Adenosyl-L-homocysteine (R09736, EC 2.1.1.163). Catalysed by demethylmenaquinone methyltransferase / 2-methoxy-6-polyprenyl-1,4-benzoquinol methylase: ubiE.
* D-Fructose 6-phosphate <=> D-Mannose 6-phosphate. D-Mannose 6-phosphate <=> D-Fructose 6-phosphate (R00772, EC 5.3.1.8). Catalysed by mannose-1-phosphate guanylyltransferase / mannose-6-phosphate isomerase: EHO51_14850.
* D-Mannose 6-phosphate <=> D-Mannose 1-phosphate (R01818, EC 5.4.2.8). Catalysed by phosphomannomutase / phosphoglucomutase: EHO51_05065.
* D-Mannose 1-phosphate <=> GDP-mannose. GTP + D-Mannose 1-phosphate <=> Diphosphate + GDP-mannose (R00885, EC 2.7.7.13). Catalysed by mannose-1-phosphate guanylyltransferase / mannose-6-phosphate isomerase: EHO51_14850.
* Glycine <=> 5-Aminolevulinate. Succinyl-CoA + Glycine <=> 5-Aminolevulinate + CoA + CO2 (R00830, EC 2.3.1.37). Catalysed by 5-aminolevulinate synthase: hemA (EHO51_14330), hemA (EHO51_17230).
* Anthraniloyl-CoA <=> 2-Methylquinolin-4-ol. Anthraniloyl-CoA + 2 Malonyl-CoA <=> 2-Methylquinolin-4-ol + 3 CO2 + 3 CoA (R12049, EC 2.3.1.-). Catalysed by acyl carrier protein: EHO51_09775, EHO51_14490.
* Indoleglycerol phosphate <=> Indole. Indoleglycerol phosphate <=> Indole + D-Glyceraldehyde 3-phosphate (R02340, EC 4.2.1.20). Catalysed by tryptophan synthase alpha chain: EHO51_11385; tryptophan synthase beta chain: trpB.
* L-Methionine <=> S-Adenosyl-L-methionine. Orthophosphate + Diphosphate + S-Adenosyl-L-methionine <=> ATP + L-Methionine + H2O (R00177, EC 2.5.1.6). Catalysed by S-adenosylmethionine synthetase: EHO51_04660, EHO51_12470, EHO51_18785.
* L-4-Hydroxyphenylglycine + L-Arginine + L-Serine <=> Nocardicin G. 5 ATP + 3 L-4-Hydroxyphenylglycine + L-Arginine + L-Serine + H2O <=> 5 AMP + 5 Diphosphate + Nocardicin G + L-4-Hydroxyphenylglycyl-L-arginine (R10880). Catalysed by MbtH protein: EHO51_17300.
* L-Tryptophan <=> Tryptamine. L-Tryptophan <=> Tryptamine + CO2 (R00685, EC 4.1.1.105, 4.1.1.28). Catalysed by aromatic-L-amino-acid/L-tryptophan decarboxylase: EHO51_13775.
* gamma-Carotene <=> 1'-Hydroxy-gamma-carotene. gamma-Carotene + H2O <=> 1'-Hydroxy-gamma-carotene (R07516, EC 4.2.1.131). Catalysed by carotenoid 1,2-hydratase: EHO51_17010.
* 1'-Hydroxy-1',2'-dihydro-beta,psi-caroten-4'-one <=> Thiothece-474. 1'-Hydroxy-1',2'-dihydro-beta,psi-caroten-4'-one + S-Adenosyl-L-methionine <=> Thiothece-474 + S-Adenosyl-L-homocysteine (R12753, EC 2.1.1.210). Catalysed by demethylspheroidene O-methyltransferase: EHO51_05530, EHO51_17025.
* Prephenate <=> Phenylpyruvate. Prephenate <=> Phenylpyruvate + H2O + CO2 (R01373, EC 4.2.1.51). Catalysed by prephenate dehydratase: EHO51_03450.
* Phenylpyruvate <=> L-Phenylalanine. L-Phenylalanine + 2-Oxoglutarate <=> Phenylpyruvate + L-Glutamate (R00694, EC 2.6.1.1, 2.6.1.9). Catalysed by aspartate aminotransferase: EHO51_08570; histidinol-phosphate aminotransferase: EHO51_09320.
* L-Arogenate <=> L-Tyrosine. L-Arogenate + NAD+ <=> L-Tyrosine + CO2 + NADH + H+ (R00732, EC 1.3.1.43). Catalysed by cyclohexadieny/prephenate dehydrogenase: EHO51_09315.
* L-Arogenate <=> L-Phenylalanine. L-Arogenate <=> L-Phenylalanine + H2O + CO2 (R00691, EC 4.2.1.51). Catalysed by prephenate dehydratase: EHO51_03450.
* L-Glutamate + L-Cysteine => gamma-L-Glutamyl-L-cysteine. ATP + L-Glutamate + L-Cysteine <=> ADP + Orthophosphate + gamma-L-Glutamyl-L-cysteine (R00894, EC 6.3.2.2). Catalysed by glutamate---cysteine ligase: EHO51_09205.
* L-Histidine => Hercynine. L-Histidine + 3 S-Adenosyl-L-methionine + H+ <=> Hercynine + 3 S-Adenosyl-L-homocysteine (R01169, EC 2.1.1.44). Catalysed by L-histidine Nalpha-methyltransferase: egtD (EHO51_10250).
* trans,trans-Farnesyl diphosphate <=> di-trans,poly-cis-Undecaprenyl diphosphate. trans,trans-Farnesyl diphosphate + 8 Isopentenyl diphosphate <=> di-trans,poly-cis-Undecaprenyl diphosphate + 8 Diphosphate (R06447, EC 2.5.1.31). Catalysed by undecaprenyl diphosphate synthase: EHO51_03355.
* trans,trans-Farnesyl diphosphate <=> all-trans-Octaprenyl diphosphate. trans,trans-Farnesyl diphosphate + 5 Isopentenyl diphosphate <=> all-trans-Octaprenyl diphosphate + 5 Diphosphate (R09248, EC 2.5.1.90). Catalysed by octaprenyl-diphosphate synthase: EHO51_02805.
* S-Farnesyl protein <=> Protein C-terminal S-farnesyl-L-cysteine. S-Farnesyl protein + H2O <=> Protein C-terminal S-farnesyl-L-cysteine + Peptide (R09845, EC 3.4.24.84). Catalysed by STE24 endopeptidase: EHO51_03520.
* Acyl-carrier protein + Malonyl-CoA <=> Malonyl-[acyl-carrier protein]. Malonyl-CoA + Acyl-carrier protein <=> CoA + Malonyl-[acyl-carrier protein] (R01626, EC 2.3.1.39). Catalysed by [acyl-carrier-protein] S-malonyltransferase: fabD (EHO51_14475).
* Acetyl-CoA <=> Malonyl-CoA. ATP + Acetyl-CoA + HCO3- <=> ADP + Orthophosphate + Malonyl-CoA (R00742, EC 6.4.1.2). Catalysed by acetyl-CoA carboxylase, biotin carboxylase subunit: accC (EHO51_04270); acetyl-CoA carboxylase carboxyl transferase subunit alpha: EHO51_03240; acetyl-CoA carboxylase carboxyl transferase subunit beta: EHO51_11390; acetyl-CoA carboxylase biotin carboxyl carrier protein: accB (EHO51_04275).
* Acetate <=> Acetyl-CoA. ATP + Acetate + CoA <=> AMP + Diphosphate + Acetyl-CoA (R00235, EC 6.2.1.1). Catalysed by acetyl-CoA synthetase: acs (EHO51_14450), acsA (EHO51_19065).
* cis-beta-D-Glucosyl-2-hydroxycinnamate <=> cis-2-Hydroxycinnamate. cis-beta-D-Glucosyl-2-hydroxycinnamate + H2O <=> cis-2-Hydroxycinnamate + D-Glucose (R04998, EC 3.2.1.21). Catalysed by beta-glucosidase: EHO51_00020, EHO51_18530.
* Acetaldehyde <=> Acetate. Acetaldehyde + NADP+ + H2O <=> Acetate + NADPH + H+ (R00711, EC 1.2.1.-). Catalysed by aldehyde dehydrogenase: EHO51_00935.
* Malonyl-CoA <=> Dodecanoyl-[acyl-carrier protein]. Malonyl-CoA + Acetyl-CoA <=> Dodecanoyl-[acyl-carrier protein] (R11671). Catalysed by 3-oxoacyl-[acyl-carrier protein] reductase: fabG (EHO51_07325), fabG (EHO51_14485); enoyl-[acyl-carrier protein] reductase I: fabI (EHO51_05895), fabI (EHO51_12870), fabI (EHO51_13855); [acyl-carrier-protein] S-malonyltransferase: fabD.
* L-Aspartate <=> Oxaloacetate. L-Aspartate + 2-Oxoglutarate <=> Oxaloacetate + L-Glutamate (R00355, EC 2.6.1.1). Catalysed by aspartate aminotransferase: EHO51_08570.
* Oxaloacetate <=> Phosphoenolpyruvate. ATP + Oxaloacetate <=> ADP + Phosphoenolpyruvate + CO2 (R00341, EC 4.1.1.49). Catalysed by phosphoenolpyruvate carboxykinase (ATP): EHO51_11210.
* Pyruvate <=> Phosphoenolpyruvate. ATP + Pyruvate + H2O <=> AMP + Phosphoenolpyruvate + Orthophosphate (R00199, EC 2.7.9.2). Catalysed by pyruvate, water dikinase: EHO51_11090, EHO51_18810.
* Pyruvate <=> Phosphoenolpyruvate. ATP + Pyruvate <=> ADP + Phosphoenolpyruvate (R00200, EC 2.7.1.40). Catalysed by pyruvate kinase: pyk (EHO51_08460).
* Pyruvate <=> Acetyl-CoA. Pyruvate + CoA + NAD+ <=> Acetyl-CoA + CO2 + NADH + H+ (R00209, EC 1.2.1.104). Catalysed by pyruvate dehydrogenase E1 component subunit alpha: pdhA (EHO51_06445), pdhA (EHO51_19060); pyruvate dehydrogenase E1 component subunit beta: EHO51_06450, EHO51_19055; dihydrolipoyl dehydrogenase: EHO51_02715, lpdA; pyruvate dehydrogenase E2 component (dihydrolipoyllysine-residue acetyltransferase): EHO51_06465, EHO51_19050.
* 3,4-Dihydroxy-L-phenylalanine <=> Dopamine. 3,4-Dihydroxy-L-phenylalanine <=> Dopamine + CO2 (R02080, EC 4.1.1.28). Catalysed by aromatic-L-amino-acid/L-tryptophan decarboxylase: EHO51_13775.
* Dopamine <=> 3,4-Dihydroxyphenylacetaldehyde. Dopamine + H2O + Oxygen <=> 3,4-Dihydroxyphenylacetaldehyde + Ammonia + Hydrogen peroxide (R04300, EC 1.4.3.4). Catalysed by monoamine oxidase: EHO51_16755.
* L-Tyrosine <=> 3,4-Dihydroxy-L-phenylalanine. L-Tyrosine + Oxygen <=> 3,4-Dihydroxy-L-phenylalanine + H2O (R00731, EC 1.14.18.1). Catalysed by tyrosinase: EHO51_06675.
* L-Tyrosine <=> 3-(4-Hydroxyphenyl)pyruvate. L-Tyrosine + 2-Oxoglutarate <=> 3-(4-Hydroxyphenyl)pyruvate + L-Glutamate (R00734, EC 2.6.1.1, 2.6.1.9). Catalysed by aspartate aminotransferase: EHO51_08570; histidinol-phosphate aminotransferase: EHO51_09320.
* L-Tyrosine <=> Tyramine. L-Tyrosine <=> Tyramine + CO2 (R00736, EC 4.1.1.28). Catalysed by aromatic-L-amino-acid/L-tryptophan decarboxylase: EHO51_13775.
* Tyramine <=> Dopamine. Tyramine + Oxygen + NADH + H+ <=> Dopamine + NAD+ + H2O (R02383, EC 1.14.18.1). Catalysed by tyrosinase: EHO51_06675.
* Geranylgeranyl diphosphate <=> Phytyl diphosphate. Geranylgeranyl diphosphate + 3 H+ + 3 NADPH <=> Phytyl diphosphate + 3 NADP+ (R02063, EC 1.3.1.83). Catalysed by geranylgeranyl diphosphate/geranylgeranyl-bacteriochlorophyllide a reductase: EHO51_17145.
* all-trans-Neurosporene <=> Chloroxanthin. all-trans-Neurosporene + H2O <=> Chloroxanthin (R07532, EC 4.2.1.131). Catalysed by carotenoid 1,2-hydratase: EHO51_17010.
* Chloroxanthin <=> 3,4-Dihydrospheroidene. Chloroxanthin + S-Adenosyl-L-methionine <=> 3,4-Dihydrospheroidene + S-Adenosyl-L-homocysteine (R07533, EC 2.1.1.210). Catalysed by demethylspheroidene O-methyltransferase: EHO51_05530, EHO51_17025.
* Chloroxanthin <=> Demethylspheroidene (R07534, EC 1.3.99.27). Catalysed by 1-hydroxycarotenoid 3,4-desaturase: crtI.
* Demethylspheroidene <=> Spheroidene. Demethylspheroidene + S-Adenosyl-L-methionine <=> Spheroidene + S-Adenosyl-L-homocysteine (R07535, EC 2.1.1.210). Catalysed by demethylspheroidene O-methyltransferase: EHO51_05530, EHO51_17025.
* Spheroidene <=> Hydroxyspheroidene. Spheroidene + H2O <=> Hydroxyspheroidene (R07536, EC 4.2.1.131). Catalysed by carotenoid 1,2-hydratase: EHO51_17010.
* Spheroidenone <=> Hydroxyspheroidenone. Spheroidenone + H2O <=> Hydroxyspheroidenone (R07539, EC 4.2.1.131). Catalysed by carotenoid 1,2-hydratase: EHO51_17010.
* Dimethylallyl diphosphate <=> tRNA containing 6-isopentenyladenosine. Dimethylallyl diphosphate + tRNA adenine <=> Diphosphate + tRNA containing 6-isopentenyladenosine (R01122, EC 2.5.1.75). Catalysed by tRNA dimethylallyltransferase: miaA (EHO51_07790).
* Dimethylallyl diphosphate <=> 1-Hydroxy-2-methyl-2-butenyl 4-diphosphate. Dimethylallyl diphosphate + 2 Oxidized ferredoxin + H2O <=> 1-Hydroxy-2-methyl-2-butenyl 4-diphosphate + 2 Reduced ferredoxin + 2 H+ (R08210, EC 1.17.7.4). Catalysed by 4-hydroxy-3-methylbut-2-en-1-yl diphosphate reductase: EHO51_09195.
* Isochorismate <=> (2S,3S)-2,3-Dihydro-2,3-dihydroxybenzoate. Isochorismate + H2O <=> (2S,3S)-2,3-Dihydro-2,3-dihydroxybenzoate + Pyruvate (R03037, EC 3.3.2.1). Catalysed by bifunctional isochorismate lyase / aryl carrier protein: EHO51_17325.
* (2S,3S)-2,3-Dihydro-2,3-dihydroxybenzoate <=> 2,3-Dihydroxybenzoate. (2S,3S)-2,3-Dihydro-2,3-dihydroxybenzoate + NAD+ <=> 2,3-Dihydroxybenzoate + NADH + H+ (R01505, EC 1.3.1.28). Catalysed by 2,3-dihydro-2,3-dihydroxybenzoate dehydrogenase: dhbA (EHO51_17330).
* 2,3-Dihydroxybenzoate <=> Enterochelin. 6 ATP + 3 2,3-Dihydroxybenzoate + 3 L-Serine <=> Enterochelin + 6 AMP + 6 Diphosphate (R07644, EC 6.3.2.14). Catalysed by bifunctional isochorismate lyase / aryl carrier protein: EHO51_17325; 2,3-dihydroxybenzoate---[aryl-carrier protein] ligase: EHO51_17320.
* 2-Oxoglutarate <=> Succinyl-CoA. 2-Oxoglutarate + CoA + NAD+ <=> Succinyl-CoA + CO2 + NADH + H+ (R08549, EC 1.2.1.105). Catalysed by 2-oxoglutarate dehydrogenase E1 component: EHO51_15290; dihydrolipoyl dehydrogenase: EHO51_02715, lpdA; 2-oxoglutarate dehydrogenase E2 component (dihydrolipoamide succinyltransferase): odhB (EHO51_15285).
* L-Glutamate <=> 2-Oxoglutarate. 2 L-Glutamate + NADP+ <=> L-Glutamine + 2-Oxoglutarate + NADPH + H+ (R00114, EC 1.4.1.13). Catalysed by glutamate synthase (NADPH) small chain: EHO51_08360.
* L-Glutamate <=> L-Glutamyl 5-phosphate. ATP + L-Glutamate <=> ADP + L-Glutamyl 5-phosphate (R00239, EC 2.7.2.11). Catalysed by glutamate 5-kinase: EHO51_07940.
* L-Glutamate <=> N-Acetyl-L-glutamate. Acetyl-CoA + L-Glutamate <=> CoA + N-Acetyl-L-glutamate (R00259, EC 2.3.1.1). Catalysed by glutamate N-acetyltransferase / amino-acid N-acetyltransferase: argJ (EHO51_02430).
* N-Acetyl-L-glutamate <=> N-Acetyl-L-glutamate 5-phosphate. ATP + N-Acetyl-L-glutamate <=> ADP + N-Acetyl-L-glutamate 5-phosphate (R02649, EC 2.7.2.8). Catalysed by acetylglutamate kinase: argB (EHO51_01855).
* Uroporphyrinogen I <=> Coproporphyrinogen I. Uroporphyrinogen I <=> Coproporphyrinogen I + 4 CO2 (R04972, EC 4.1.1.37). Catalysed by uroporphyrinogen decarboxylase: EHO51_14610.
* Protoporphyrin <=> Magnesium protoporphyrin. ATP + Protoporphyrin + Magnesium cation + H2O <=> ADP + Orthophosphate + Magnesium protoporphyrin + 2 H+ (R03877, EC 6.6.1.1). Catalysed by magnesium chelatase subunit H: EHO51_17180; magnesium chelatase subunit D: EHO51_17100; magnesium chelatase subunit I: bchI (EHO51_17105).
* Magnesium protoporphyrin <=> Magnesium protoporphyrin monomethyl ester. S-Adenosyl-L-methionine + Magnesium protoporphyrin <=> S-Adenosyl-L-homocysteine + Magnesium protoporphyrin monomethyl ester (R04237, EC 2.1.1.11). Catalysed by magnesium-protoporphyrin O-methyltransferase: EHO51_17190.
* Magnesium protoporphyrin monomethyl ester <=> 13(1)-Hydroxy-magnesium-protoporphyrin IX 13-monomethyl ester. Magnesium protoporphyrin monomethyl ester + NADPH + H+ + Oxygen <=> 13(1)-Hydroxy-magnesium-protoporphyrin IX 13-monomethyl ester + NADP+ + H2O (R06265, EC 1.14.13.81). Catalysed by magnesium-protoporphyrin IX monomethyl ester (oxidative) cyclase: acsF (EHO51_17220).
* 13(1)-Hydroxy-magnesium-protoporphyrin IX 13-monomethyl ester <=> 13(1)-Oxo-magnesium-protoporphyrin IX 13-monomethyl ester. 13(1)-Hydroxy-magnesium-protoporphyrin IX 13-monomethyl ester + NADPH + H+ + Oxygen <=> 13(1)-Oxo-magnesium-protoporphyrin IX 13-monomethyl ester + NADP+ + 2 H2O (R06266, EC 1.14.13.81). Catalysed by magnesium-protoporphyrin IX monomethyl ester (oxidative) cyclase: acsF.
* 13(1)-Oxo-magnesium-protoporphyrin IX 13-monomethyl ester <=> Divinylprotochlorophyllide. 13(1)-Oxo-magnesium-protoporphyrin IX 13-monomethyl ester + NADPH + H+ + Oxygen <=> Divinylprotochlorophyllide + NADP+ + 2 H2O (R06267, EC 1.14.13.81). Catalysed by magnesium-protoporphyrin IX monomethyl ester (oxidative) cyclase: acsF.
* 13(1)-Oxo-magnesium-protoporphyrin IX 13-monomethyl ester <=> Divinylprotochlorophyllide. 13(1)-Oxo-magnesium-protoporphyrin IX 13-monomethyl ester + S-Adenosyl-L-methionine <=> Divinylprotochlorophyllide + 5'-Deoxyadenosine + L-Methionine (R06270, EC 1.21.98.3). Catalysed by anaerobic magnesium-protoporphyrin IX monomethyl ester cyclase: bchE (EHO51_17090).
* 13(1)-Hydroxy-magnesium-protoporphyrin IX 13-monomethyl ester <=> 13(1)-Oxo-magnesium-protoporphyrin IX 13-monomethyl ester. 13(1)-Hydroxy-magnesium-protoporphyrin IX 13-monomethyl ester + S-Adenosyl-L-methionine <=> 13(1)-Oxo-magnesium-protoporphyrin IX 13-monomethyl ester + 5'-Deoxyadenosine + L-Methionine (R06269, EC 1.21.98.3). Catalysed by anaerobic magnesium-protoporphyrin IX monomethyl ester cyclase: bchE.
* Magnesium protoporphyrin monomethyl ester <=> 13(1)-Hydroxy-magnesium-protoporphyrin IX 13-monomethyl ester. Magnesium protoporphyrin monomethyl ester + S-Adenosyl-L-methionine + H2O <=> 13(1)-Hydroxy-magnesium-protoporphyrin IX 13-monomethyl ester + 5'-Deoxyadenosine + L-Methionine (R06268, EC 1.21.98.3). Catalysed by anaerobic magnesium-protoporphyrin IX monomethyl ester cyclase: bchE.
* Heme <=> Heme O. Heme + H2O + trans,trans-Farnesyl diphosphate <=> Heme O + Diphosphate (R07411, EC 2.5.1.141). Catalysed by heme o synthase: EHO51_02925.
* Heme O <=> Heme A. Heme O + H2O + 2 Acceptor <=> Heme A + 2 Reduced acceptor (R07412, EC 1.17.99.9). Catalysed by heme a synthase: EHO51_08855.
* 3-Phospho-D-glycerate <=> 3-Phospho-D-glyceroyl phosphate. ATP + 3-Phospho-D-glycerate <=> ADP + 3-Phospho-D-glyceroyl phosphate (R01512, EC 2.7.2.3). Catalysed by phosphoglycerate kinase: EHO51_14050.
* 3-Phospho-D-glycerate <=> 3-Phosphonooxypyruvate. 3-Phospho-D-glycerate + NAD+ <=> 3-Phosphonooxypyruvate + NADH + H+ (R01513, EC 1.1.1.95). Catalysed by D-3-phosphoglycerate dehydrogenase / 2-oxoglutarate reductase: EHO51_13175.
* L-Serine <=> O-Phospho-L-serine. O-Phospho-L-serine + H2O <=> L-Serine + Orthophosphate (R00582, EC 3.1.3.3). Catalysed by phosphoserine phosphatase: serB (EHO51_07785).
* O-Phospho-L-serine <=> 3-Phosphonooxypyruvate. O-Phospho-L-serine + 2-Oxoglutarate <=> 3-Phosphonooxypyruvate + L-Glutamate (R04173, EC 2.6.1.52). Catalysed by phosphoserine aminotransferase: EHO51_13160.
* L-Cystathionine <=> L-Homocysteine. L-Cystathionine + H2O <=> L-Homocysteine + Ammonia + Pyruvate (R01286, EC 4.4.1.13). Catalysed by cysteine-S-conjugate beta-lyase: metC (EHO51_07000).
* L-Homocysteine <=> L-Methionine. 5-Methyltetrahydrofolate + L-Homocysteine <=> Tetrahydrofolate + L-Methionine (R00946, EC 2.1.1.13). Catalysed by 5-methyltetrahydrofolate--homocysteine methyltransferase: EHO51_14130.
* 2-(2'-Methylthio)ethylmalic acid <=> 3-(2'-Methylthio)ethylmalic acid (R08620, EC 4.2.1.170). Catalysed by 3-isopropylmalate/(R)-2-methylmalate dehydratase large subunit: leuC.
* 2-Oxo-5-methylthiopentanoic acid <=> Homomethionine. 2-Oxo-5-methylthiopentanoic acid + L-Amino acid <=> Homomethionine + 2-Oxo acid (R08622, EC 2.6.1.-). Catalysed by branched-chain amino acid aminotransferase: EHO51_07065.
* D-Glycerate <=> 2-Phospho-D-glycerate. D-Glycerate + ATP <=> 2-Phospho-D-glycerate + ADP (R08572, EC 2.7.1.165). Catalysed by glycerate 2-kinase: EHO51_12170.
* 2-Phospho-D-glycerate <=> Phosphoenolpyruvate. 2-Phospho-D-glycerate <=> Phosphoenolpyruvate + H2O (R00658, EC 4.2.1.11). Catalysed by enolase 1/2/3: EHO51_02625, EHO51_18360.
* 2-Phospho-D-glycerate <=> 3-Phospho-D-glycerate (R01518, EC 5.4.2.11). Catalysed by 2,3-bisphosphoglycerate-dependent phosphoglycerate mutase: EHO51_06510; 2,3-bisphosphoglycerate-dependent phosphoglycerate mutase: EHO51_15090.
* Ammonia <=> L-Glutamine. L-Glutamine + H2O <=> L-Glutamate + Ammonia (R00256, EC 3.5.1.2, 6.3.5.5). Catalysed by glutaminase: glsA (EHO51_05600); carbamoyl-phosphate synthase large subunit: EHO51_07295; carbamoyl-phosphate synthase small subunit: EHO51_05425; phosphoribosylformylglycinamidine synthase subunit PurQ / glutaminase: purQ (EHO51_02575).
* L-Proline <=> (S)-1-Pyrroline-5-carboxylate. L-Proline + NAD+ <=> (S)-1-Pyrroline-5-carboxylate + NADH + H+ (R01248, EC 1.5.1.2). Catalysed by pyrroline-5-carboxylate reductase: EHO51_07090.
* L-Proline <=> (S)-1-Pyrroline-5-carboxylate. L-Proline + NADP+ <=> (S)-1-Pyrroline-5-carboxylate + NADPH + H+ (R01251, EC 1.5.1.2). Catalysed by pyrroline-5-carboxylate reductase: EHO51_07090.
* L-Proline <=> (S)-1-Pyrroline-5-carboxylate. L-Proline + Quinone <=> (S)-1-Pyrroline-5-carboxylate + Hydroquinone (R01253, EC 1.5.5.2). Catalysed by RHH-type transcriptional regulator, proline utilization regulon repressor / proline dehydrogenase / delta 1-pyrroline-5-carboxylate dehydrogenase: putA (EHO51_08965).
* ATP + Glycerol <=> ADP + sn-Glycerol 3-phosphate (R00847, EC 2.7.1.30). Catalysed by glycerol kinase: glpK (EHO51_15980).
* Links Glycerol and Glycerone. Glycerol + NAD+ <=> Glycerone + NADH + H+ (R01034, EC 1.1.1.6). Catalysed by glycerol dehydrogenase: EHO51_00290.
* Links Triacylglycerol and 1,2-Diacyl-sn-glycerol. Triacylglycerol + H2O <=> 1,2-Diacyl-sn-glycerol + Fatty acid (R02250, EC 3.1.1.3). Catalysed by triacylglycerol lipase: EHO51_05015, EHO51_06670.

This pathway is Biosynthesis of secondary metabolites - Methylocystis rosea.
KEGG pathway mros01110
